One subsystem of AGORA 1.03 Acinetobacter baumannii AB0057, a genome-scale metabolic model of Acinetobacter baumannii AB0057: 31 reactions and 27 genes.

1. 4-amino-4-deoxychorismate synthase, EC 2.6.1.85
   chorismate + L-glutamine => 4-amino-4-deoxychorismate + L-glutamate(1-)  (cytosol)
   Genes: 480119.5.peg.2687 or 480119.5.peg.720

2. 4-aminobenzoate synthase, EC 4.1.3.38
   4-amino-4-deoxychorismate => 4-Aminobenzoate + H+ + pyruvate  (cytosol)
   Genes: 480119.5.peg.2687 or 480119.5.peg.720

3. dihydropteroate synthase
   2-Amino-4-hydroxy-6-hydroxymethyl-7,8-dihydropteridine + 4-Aminobenzoate => Dihydropteroate + H2O  (cytosol)
   Genes: g.1744.peg.2604 or g.1744.peg.1877 or g.1744.peg.2516

4. dihydrofolate synthase, EC 6.3.2.12, 6.3.2.17
   ATP + Dihydropteroate + L-glutamate(1-) => ADP + 7,8-Dihydrofolate + H+ + phosphate  (cytosol)
   Genes: 480119.5.peg.3238

5. dihydrofolate reductase
   7,8-Dihydrofolate + NADP+ <=> Folate + NADPH  (cytosol)
   Genes: g.1744.peg.3458

6. Dihydrofolate Reductase, EC 1.5.1.3
   7,8-Dihydrofolate + H+ + NADPH <=> NADP+ + 5,6,7,8-Tetrahydrofolate  (cytosol)
   Genes: 480119.5.peg.531

7. Folylpolyglutamate Synthetase
   ATP + 4 L-glutamate(1-) + 5,6,7,8-Tetrahydrofolate => pentaglutamyl folate (THF) + ADP + 3 H2O + H+ + phosphate  (cytosol)
   Genes: 480119.5.peg.3238

8. TetrahydrofolateL-glutamate gamma-ligase (ADP-forming), EC 6.3.2.17
   ATP + L-glutamate(1-) + 5,6,7,8-Tetrahydrofolate => ADP + H+ + phosphate + Tetrahydrofolyl-[Glu](2)  (cytosol)
   Genes: g.1744.peg.2782 and g.1744.peg.2782

9. Formate-Tetrahydrofolate Ligase
   ATP + Formate + 5,6,7,8-Tetrahydrofolate => 10-Formyltetrahydrofolate + ADP + phosphate  (cytosol)

10. Folylpolyglutamate Synthetase (10Fthf)
   10-Formyltetrahydrofolate + ATP + 4 L-glutamate(1-) => 10-formyltetrahydrofolate-[Glu](5) + ADP + 3 H2O + H+ + phosphate  (cytosol)
   Genes: g.1744.peg.2782 and g.1744.peg.2782

11. formyltetrahydrofolate deformylase, EC 3.5.1.10
   10-Formyltetrahydrofolate + H2O => Formate + H+ + 5,6,7,8-Tetrahydrofolate  (cytosol)
   Genes: g.1744.peg.3561

12. Glutamate formiminotransferase (EC 2.1.2.5) @ Glutamate formyltransferase
   5-Formiminotetrahydrofolate + L-glutamate(1-) <=> N-Formimidoyl-L-glutamate + H+ + 5,6,7,8-Tetrahydrofolate  (cytosol)
   Genes: g.1744.peg.3700

13. Glycine Cleavage System, EC 1.4.4.2, 1.8.1.4, 2.1.2.10
   Glycine + NAD+ + 5,6,7,8-Tetrahydrofolate => CO2 + 5,10-Methylenetetrahydrofolate + NADH + Ammonium  (cytosol)
   Genes: g.1744.peg.2783

14. methylenetetrahydrofolate reductase NADPH2
   5-Methyltetrahydrofolate + NADP+ <=> 2 H+ + 5,10-Methylenetetrahydrofolate + NADPH  (cytosol)
   Genes: g.1744.peg.1160 or g.1744.peg.1442

15. Methylenetetrahydrofolate Dehydrogenase (NADP), EC 1.5.1.5
   5,10-Methylenetetrahydrofolate + NADP+ <=> 5,10-Methenyltetrahydrofolate + NADPH  (cytosol)
   Genes: g.1744.peg.2493 and g.1744.peg.2493

16. aminomethyltransferase
   5-formyltetrahydrofolate(2-) + H+ <=> H2O + 5,10-Methenyltetrahydrofolate  (cytosol)
   Genes: g.1744.peg.2783

17. Methenyltetrahydrofolate Cyclohydrolase, EC 1.5.1.15, 3.5.4.9
   H2O + 5,10-Methenyltetrahydrofolate <=> 10-Formyltetrahydrofolate + H+  (cytosol)
   Genes: g.1744.peg.2493 and g.1744.peg.2493

18. Methylenetetrahydrofolate Dehydrogenase (NAD), EC 1.5.1.15
   5,10-Methylenetetrahydrofolate + NAD+ <=> 5,10-Methenyltetrahydrofolate + NADH  (cytosol)

19. 5-Methyltetrahydrofolate:NAD+ Oxidoreductase / Ec:1.5.1.20
   5-Methyltetrahydrofolate + NAD+ <=> 2 H+ + 5,10-Methylenetetrahydrofolate + NADH  (cytosol)
   Genes: g.1744.peg.1160 or g.1744.peg.1442

20. dihydropteroate synthase, EC 2.5.1.15
   4-Aminobenzoate + 6-hydroxymethyl-dihydropterin pyrophosphate => Dihydropteroate + Diphosphate  (cytosol)
   Genes: 480119.5.peg.264 or 480119.5.peg.293 or 480119.5.peg.2982

21. dihydropteroate synthase, EC 2.5.1.15
   2-Amino-4-hydroxy-6-hydroxymethyl-7,8-dihydropteridine diphosphate + 4-Aminobenzoate => Dihydropteroate + Diphosphate  (cytosol)
   Genes: g.1744.peg.1877 or g.1744.peg.2604 or g.1744.peg.2516

22. alkaline phosphatase (Dihydroneopterin), EC 3.1.3.1
   7,8-dihydroneopterin 3-triphosphate(4-) + 3 H2O => Dihydroneopterin + 2 H+ + 3 phosphate  (cytosol)
   Genes: g.1744.peg.3730

23. dihydroneopterin aldolase
   Dihydroneopterin => 2-Amino-4-hydroxy-6-hydroxymethyl-7,8-dihydropteridine + glycolaldehyde  (cytosol)
   Genes: g.1744.peg.1552

24. 2-amino-4-hydroxy-6-hydroxymethyldihydropteridine diphosphokinase
   2-Amino-4-hydroxy-6-hydroxymethyl-7,8-dihydropteridine + ATP => 2-Amino-4-hydroxy-6-hydroxymethyl-7,8-dihydropteridine diphosphate + AMP + H+  (cytosol)
   Genes: g.1744.peg.1340 or g.1744.peg.3231

25. dihydroneopterin aldolase
   Dihydroneopterin => 6-hydroxymethyl dihydropterin + glycolaldehyde  (cytosol)
   Genes: 480119.5.peg.2392

26. 6-hydroxymethyl-dihydropterin pyrophosphokinase, EC 2.7.6.3
   6-hydroxymethyl dihydropterin + ATP => 6-hydroxymethyl-dihydropterin pyrophosphate + AMP + H+  (cytosol)
   Genes: 480119.5.peg.2391 or 480119.5.peg.672

27. 5-Formethyltetrahydrofolate Cyclo-Ligase, EC 6.3.3.2
   5-formyltetrahydrofolate(2-) + ATP => ADP + 5,10-Methenyltetrahydrofolate + phosphate  (cytosol)
   Genes: g.1744.peg.486

28. GTP 7, 8-8, 9-Dihydrolase, EC 3.5.4.16
   GTP + H2O => Formamidopyrimidine nucleoside triphosphate  (cytosol)
   Genes: g.1744.peg.1076

29. Formamidopyrimidine Nucleoside Triphosphate 7, 8-8, 9-Dihydrolase, EC 3.5.4.16
   Formamidopyrimidine nucleoside triphosphate + H2O => 2,5-Diaminopyrimidine nucleoside triphosphate + Formate + H+  (cytosol)
   Genes: g.1744.peg.1076

30. GTP 7, 8-8, 9-Dihydrolase, EC 3.5.4.16
   2,5-Diaminopyrimidine nucleoside triphosphate => 2,5-Diamino-6-(5-triphosphoryl-3,4-trihydroxy-2-oxopentyl)- amino-4-oxopyrimidine  (cytosol)
   Genes: g.1744.peg.1076

31. 2-Amino-4-Hydroxy-6- (Erythro-1, 2, 3-Trihydroxypropyl) Dihydropteridine Triphosphate 7, 8-8, 9-Dihydrolase, EC 3.5.4.16
   7,8-dihydroneopterin 3-triphosphate(4-) + H2O => 2,5-Diamino-6-(5-triphosphoryl-3,4-trihydroxy-2-oxopentyl)- amino-4-oxopyrimidine  (cytosol)
   Genes: g.1744.peg.1076

Subsystem: Folate metabolism